One subsystem of EMBL GEMs Edwardsiella anguillarum ET080813, a genome-scale metabolic model of Edwardsiella anguillarum ET080813: 159 reactions and 160 genes.
The model file names no subsystems; reactions are grouped by the subsystem or pathway that their identifiers have in BiGG, VMH, KEGG or MetaCyc, so a group may be only a fragment of its pathway.

reaction | equation | compartment | EC | gene rule | PMID
4-amino-4-deoxychorismate synthase | Chorismate + L-Glutamine => 4-amino-4-deoxychorismate + L-Glutamate | cytosol | 2.6.1.85 | pabB [WP_034163346_1] and ETEE_RS06500 [WP_034163850_1] | -
4-aminobenzoate synthase | 4-amino-4-deoxychorismate => 4-Aminobenzoate + H+ + Pyruvate | cytosol | 4.1.3.38 | pabC [WP_034165767_1] or mltG [WP_034165768_1] | -
Dihydropteroate synthase | 4-Aminobenzoate + 6-hydroxymethyl-dihydropterin pyrophosphate => Dihydropteroate + Diphosphate | cytosol | 2.5.1.15 | sul2 [WP_001043260_1] or folP [WP_034162887_1] | -
Dihydrofolate synthase | ATP + Dihydropteroate + L-Glutamate => ADP + 7,8-Dihydrofolate + H+ + Phosphate | cytosol | 6.3.2.17 | folC [WP_034162649_1] | -
Dihydrofolate reductase | 7,8-Dihydrofolate + H+ + NADPH <=> NADP+ + 5,6,7,8-Tetrahydrofolate | cytosol | 1.5.1.3 | folA [WP_034163094_1] or folM [WP_034163404_1] | -
1-deoxy-D-xylulose 5-phosphate synthase | Glyceraldehyde 3-phosphate + H+ + Pyruvate => CO2 + 1-deoxy-D-xylulose 5-phosphate | cytosol | 2.2.1.7 | dxs [WP_034163692_1] | -
1-deoxy-D-xylulose reductoisomerase | 1-deoxy-D-xylulose 5-phosphate + H+ + NADPH => 2-C-methyl-D-erythritol 4-phosphate + NADP+ | cytosol | 1.1.1.267 | ispC [WP_034163218_1] | -
2-C-methyl-D-erythritol 4-phosphate cytidylyltransferase | 2-C-methyl-D-erythritol 4-phosphate + CTP + H+ => 4-(cytidine 5'-diphospho)-2-C-methyl-D-erythritol + Diphosphate | cytosol | 2.7.7.60 | ispD [WP_034164740_1] | -
4-(cytidine 5'-diphospho)-2-C-methyl-D-erythritol kinase | 4-(cytidine 5'-diphospho)-2-C-methyl-D-erythritol + ATP => 2-phospho-4-(cytidine 5'-diphospho)-2-C-methyl-D-erythritol + ADP + H+ | cytosol | 2.7.1.148 | ispE [WP_034165791_1] | -
2-C-methyl-D-erythritol 2,4-cyclodiphosphate synthase | 2-phospho-4-(cytidine 5'-diphospho)-2-C-methyl-D-erythritol => 2-C-methyl-D-erythritol 2,4-cyclodiphosphate + CMP | cytosol | 4.6.1.12 | ispF [WP_034164642_1] | -
2C-methyl-D-erythritol 2,4 cyclodiphosphate dehydratase | 2-C-methyl-D-erythritol 2,4-cyclodiphosphate + NADH => 1-hydroxy-2-methyl-2-(E)-butenyl 4-diphosphate + H2O + NAD+ | cytosol | - | ispG [WP_034165388_1] | -
1-hydroxy-2-methyl-2-(E)-butenyl 4-diphosphate reductase (dmpp) | H+ + 1-hydroxy-2-methyl-2-(E)-butenyl 4-diphosphate + NADH => Dimethylallyl diphosphate + H2O + NAD+ | cytosol | 1.17.1.2 | rpsA [WP_012849007_1] or ispH [WP_034163080_1] | -
Dimethylallyltranstransferase | Dimethylallyl diphosphate + Isopentenyl diphosphate => Geranyl diphosphate + Diphosphate | cytosol | 2.5.1.1 | ispA [WP_034163690_1] | -
Geranyltranstransferase | Geranyl diphosphate + Isopentenyl diphosphate => Farnesyl diphosphate + Diphosphate | cytosol | 2.5.1.10 | ispA [WP_034163690_1] | -
Octaprenyl pyrophosphate synthase | Farnesyl diphosphate + 5 Isopentenyl diphosphate => All-trans-Octaprenyl diphosphate + 5 Diphosphate | cytosol | 2.5.1.90 | ispB [WP_034162899_1] | -
1,4-dihydroxy-2-naphthoate octaprenyltransferase | 1,4-Dihydroxy-2-naphthoate + H+ + All-trans-Octaprenyl diphosphate => 2-Demethylmenaquinol 8 + CO2 + Diphosphate | cytosol | 2.5.1.74 | ETEE_RS07335 [WP_034164047_1] | -
S-adenosylmethione:2-demthylmenaquinole methyltransferase (menaquinone 8) | 2-Demethylmenaquinol 8 + S-Adenosyl-L-methionine => S-Adenosyl-L-homocysteine + H+ + Menaquinol 8 | cytosol | 2.1.1.163 | ubiE [WP_034164573_1] | -
Hydroxybenzoate octaprenyltransferase | 4-Hydroxybenzoate + All-trans-Octaprenyl diphosphate => 3-Octaprenyl-4-hydroxybenzoate + Diphosphate | cytosol | 2.5.1.39 | WP_034163052.1 | -
Octaprenyl-hydroxybenzoate decarboxylase | 3-Octaprenyl-4-hydroxybenzoate + H+ => 2-Octaprenylphenol + CO2 | cytosol | 4.1.1.98 | ETEE_RS01845 [WP_034162645_1] or ubiD [WP_034164580_1] or (ETEE_RS01845 [WP_034162645_1] and ubiD [WP_034164580_1]) | -
2-Octaprenylphenol hydroxylase | 2-Octaprenylphenol + 0.5 O2 => 2-Octaprenyl-6-hydroxyphenol | cytosol | - | ubiB [WP_034164575_1] | -
Undecaprenyl diphosphate synthase | Farnesyl diphosphate + 8 Isopentenyl diphosphate => 8 Diphosphate + Undecaprenyl diphosphate | cytosol | 2.5.1, 2.5.1.31, 2.5.1. | ispU [WP_034163219_1] | -
Isopentenyl-diphosphate D-isomerase | Isopentenyl diphosphate <=> Dimethylallyl diphosphate | cytosol | 5.3.3.2 | idi [WP_034164028_1] or yfcD [WP_081926386_1] | -
1-hydroxy-2-methyl-2-(E)-butenyl 4-diphosphate reductase (ipdp) | H+ + 1-hydroxy-2-methyl-2-(E)-butenyl 4-diphosphate + NADH => H2O + Isopentenyl diphosphate + NAD+ | cytosol | 1.17.1.2 | rpsA [WP_012849007_1] or ispH [WP_034163080_1] | -
2C-methyl-D-erythritol 2,4 cyclodiphosphate dehydratase | 2-C-methyl-D-erythritol 2,4-cyclodiphosphate + 2 Flavodoxin reduced + H+ => 2 Flavodoxin semi oxidized + 1-hydroxy-2-methyl-2-(E)-butenyl 4-diphosphate + H2O | cytosol | - | (fldA [WP_034164192_1] and ispG [WP_034165388_1]) or (fldB [WP_034164689_1] and ispG [WP_034165388_1]) | -
Pyridoxine 5'-phosphate synthase | 1-deoxy-D-xylulose 5-phosphate + NAD+ + O-Phospho-4-hydroxy-L-threonine => CO2 + H+ + 2 H2O + NADH + Pyridoxine 5'-phosphate + Phosphate | cytosol | - | pdxA [WP_034163097_1] and pdxJ [WP_034164097_1] | -
Pyridoxine 5'-phosphate oxidase | O2 + Pyridoxine 5'-phosphate => Hydrogen peroxide + Pyridoxal 5'-phosphate | cytosol | 1.4.3.5 | nnr [WP_034162948_1] or pdxH [WP_034163463_1] | -
D-alanine transaminase | D-Alanine + Pyridoxal 5'-phosphate => Pyridoxamine 5'-phosphate + Pyruvate | cytosol | - | ltaE [WP_034162498_1] or glyA [WP_034165405_1] | -
Hypothetical enyme | H2O + Pyridoxamine 5'-phosphate => Phosphate + Pyridoxamine | cytosol | 3.1.3.74 | ETEE_RS03130 [WP_034164183_1] | -
Pyridoxamine kinase | ATP + Pyridoxamine => ADP + H+ + Pyridoxamine 5'-phosphate | cytosol | 2.7.1.35 | pdxY [WP_034163450_1] | -
Pyridoxamine 5'-phosphate oxidase | H2O + O2 + Pyridoxamine 5'-phosphate => Hydrogen peroxide + Ammonium + Pyridoxal 5'-phosphate | cytosol | 1.4.3.5 | nnr [WP_034162948_1] or pdxH [WP_034163463_1] | -
Alanine transaminase | L-Alanine + Pyridoxal 5'-phosphate => Pyridoxamine 5'-phosphate + Pyruvate | cytosol | - | ltaE [WP_034162498_1] or glyA [WP_034165405_1] | -
Pyridoxal 5-phosphate phosphatase | H2O + Pyridoxal 5'-phosphate => Phosphate + Pyridoxal | cytosol | 3.1.3.74 | cof [WP_034163656_1] or yigL [WP_034163971_1] or ETEE_RS03130 [WP_034164183_1] or ETEE_RS02780 [WP_034164235_1] | -
Pyridoxal kinase | ATP + Pyridoxal => ADP + H+ + Pyridoxal 5'-phosphate | cytosol | 2.7.1.35 | pdxY [WP_034163450_1] | -
Pyridoxine 5-phosphate phosphatase | H2O + Pyridoxine 5'-phosphate => Phosphate + Pyridoxine | cytosol | 3.1.3.74 | ETEE_RS03130 [WP_034164183_1] or ETEE_RS02780 [WP_034164235_1] | -
Pyridoxine kinase | ATP + Pyridoxine => ADP + H+ + Pyridoxine 5'-phosphate | cytosol | 2.7.1.35 | pdxY [WP_034163450_1] | -
Thiazole phosphate synthesis | ATP + L-Cysteine + 1-deoxy-D-xylulose 5-phosphate + L-Tyrosine => 4-Methyl-5-(2-phosphoethyl)-thiazole + L-Alanine + AMP + CO2 + H+ + H2O + Diphosphate + 4-Hydroxy-benzyl alcohol | cytosol | - | thiL [WP_034163695_1] or (thiI [WP_034163688_1] and ETEE_RS04500 [WP_034165402_1] and thiH [WP_034171783_1] and thiG [WP_034171784_1] and thiS [WP_034171785_1] and ETEE_RS12610 [WP_034171786_1]) | -
Thiamine-phosphate diphosphorylase | 2-Methyl-4-amino-5-hydroxymethylpyrimidine diphosphate + 4-Methyl-5-(2-phosphoethyl)-thiazole + H+ => Diphosphate + Thiamin monophosphate | cytosol | 2.5.1.3 | thiE [WP_034171787_1] | -
Thiamine-phosphate kinase | ATP + Thiamin monophosphate => ADP + Thiamine diphosphate | cytosol | 2.7.4.16 | thiI [WP_034163688_1] or thiL [WP_034163695_1] | -
2-oxoglutarate decarboxylase | 2-Oxoglutarate + H+ + Thiamine diphosphate => CO2 + Succinate semialdehyde-thiamin diphosphate anion | cytosol | 4.1.1.71 | menD [WP_034162605_1] | -
2-succinyl-6-hydroxy-2,4-cyclohexadiene 1-carboxylate synthase | Isochorismate + Succinate semialdehyde-thiamin diphosphate anion => 2-Succinyl-6-hydroxy-2,4-cyclohexadiene-1-carboxylate + Pyruvate + Thiamine diphosphate | cytosol | - | menD [WP_034162605_1] | -
O-succinylbenzoate-CoA synthase | 2-Succinyl-6-hydroxy-2,4-cyclohexadiene-1-carboxylate => H2O + O-Succinylbenzoate | cytosol | 4.2.1.113 | menC [WP_034162602_1] | -
O-succinylbenzoate-CoA ligase | ATP + CoA + O-Succinylbenzoate => AMP + Diphosphate + O-Succinylbenzoyl-CoA | cytosol | 6.2.1.26 | menE [WP_034162601_1] or ETEE_RS12275 [WP_034171847_1] | -
1,4-dihydroxy-2-napthoyl-CoA synthase | H+ + O-Succinylbenzoyl-CoA => 1,4-dihydroxy-2-napthoyl-CoA + H2O | cytosol | - | menB [WP_034162603_1] | -
1,4-dihydroxy-2-napthoyl-CoA thioesterase | 1,4-dihydroxy-2-napthoyl-CoA + H2O => CoA + 1,4-Dihydroxy-2-naphthoate + H+ | cytosol | - | WP_071844138.1 | -
Naphthoate synthase | O-Succinylbenzoyl-CoA => CoA + 1,4-Dihydroxy-2-naphthoate | cytosol | 4.1.3.36 | menB [WP_034162603_1] or ETEE_RS15140 [WP_034164302_1] | -
Thiamin pyrophosphatase | H2O + Thiamine diphosphate => H+ + Phosphate + Thiamin monophosphate | cytosol | 3.6.1.15 | ETEE_RS00180 [WP_034165465_1] | -
Gamma-glutamylcysteine synthetase | ATP + L-Cysteine + L-Glutamate => ADP + Gamma-L-Glutamyl-L-cysteine + H+ + Phosphate | cytosol | 6.3.2.2 | gshA [WP_034164612_1] | -
Glutathione synthetase | ATP + Gamma-L-Glutamyl-L-cysteine + Glycine => ADP + Reduced glutathione + H+ + Phosphate | cytosol | 6.3.2.3 | gshB [WP_034165616_1] | -
Formaldehyde glutathione ligase (spontaneous) | Formaldehyde + Reduced glutathione <=> Hydroxymethylglutathione | cytosol | 4.4.1.22 | none (spontaneous) | -
Formaldehyde dehydrogenase | Hydroxymethylglutathione + NAD+ <=> S-Formylglutathione + H+ + NADH | cytosol | 1.1.1, 1.1.1.284 | frmA [WP_000842086_1] | -
S-Formylglutathione hydralase | S-Formylglutathione + H2O => Formate + Reduced glutathione + H+ | cytosol | 3.1.2.12 | fghA [WP_009652884_1] | -
Glutathione oxidoreductase | Oxidized glutathione + H+ + NADPH <=> 2 Reduced glutathione + NADP+ | cytosol | 1.8.1.7 | gorA [WP_034163997_1] or rclA [WP_034164331_1] | -
Glutamyl-tRNA synthetase | ATP + L-Glutamate + TRNA (Glu) => AMP + L-Glutamyl-tRNA(Glu) + Diphosphate | cytosol | 6.1.1.24 | gluQRS [WP_034163184_1] or gltX [WP_034163506_1] | -
Glutamyl-tRNA reductase | L-Glutamyl-tRNA(Glu) + H+ + NADPH => L-Glutamate 1-semialdehyde + NADP+ + TRNA (Glu) | cytosol | 1.2.1.70 | hemA [WP_034165793_1] | -
Glutamate-1-semialdehyde aminotransferase | L-Glutamate 1-semialdehyde <=> 5-Amino-4-oxopentanoate | cytosol | 5.4.3.8 | hemL [WP_034165514_1] | -
Porphobilinogen synthase | 2 5-Amino-4-oxopentanoate => H+ + 2 H2O + Porphobilinogen | cytosol | 4.2.1.24 | hemB [WP_012847034_1] | -
Hydroxymethylbilane synthase | H2O + 4 Porphobilinogen => Hydroxymethylbilane + 4 Ammonium | cytosol | 4.3.1.8 | hemC [WP_034164541_1] | -
Uroporphyrinogen-III synthase | Hydroxymethylbilane => H2O + Uroporphyrinogen III | cytosol | 4.2.1.75 | hemD [WP_034164540_1] | -
Uroporphyrinogen methyltransferase | 2 S-Adenosyl-L-methionine + Uroporphyrinogen III => 2 S-Adenosyl-L-homocysteine + Dihydrosirohydrochlorin + H+ | cytosol | 2.1.1.107 | cysG [WP_034163855_1] or hemX [WP_034164538_1] | -
Sirohydrochlorin dehydrogenase (NAD) | Dihydrosirohydrochlorin + NAD+ => H+ + NADH + Sirohydrochlorin | cytosol | 1.3.1.76 | cysG [WP_034163855_1] | -
Sirohydrochlorin ferrochelatase | Fe2+ + Sirohydrochlorin => 3 H+ + Siroheme | cytosol | 4.99.1.4 | cysG [WP_034163855_1] | -
Uroporphyrinogen decarboxylase (uroporphyrinogen III) | 4 H+ + Uroporphyrinogen III => 4 CO2 + Coproporphyrinogen III | cytosol | 4.1.1.37 | hemE [WP_034165779_1] | -
Coproporphyrinogen oxidase (O2 required) | Coproporphyrinogen III + 2 H+ + O2 => 2 CO2 + 2 H2O + Protoporphyrinogen IX | cytosol | 1.3.3.3 | mnmL [WP_034162970_1] or hutW [WP_034163379_1] or hemF [WP_034163521_1] | -
Protoporphyrinogen oxidase (aerobic) | 1.5 O2 + Protoporphyrinogen IX => 3 H2O + Protoporphyrin | cytosol | 1.3.3.4 | hemG [WP_034164582_1] or prmC [WP_034165795_1] | -
Ferrochelatase | Fe2+ + Protoporphyrin => 2 H+ + Protoheme | cytosol | 4.99.1.1 | hemH [WP_034163628_1] | -
Protoporphyrinogen oxidase (anaerobic) | 3 Fumarate + Protoporphyrinogen IX => Protoporphyrin + 3 Succinate | cytosol | 1.3.3.4 | hemG [WP_034164582_1] | -
Oxygen Independent coproporphyrinogen-III oxidase | 2 S-Adenosyl-L-methionine + Coproporphyrinogen III => 2 CO2 + 2 5'-Deoxyadenosine + 2 L-Methionine + Protoporphyrinogen IX | cytosol | 1.3.99.22 | hemN [WP_034165445_1] or hemW [WP_034165611_1] | -
5'-deoxyadenosine nuclosidase | 5'-Deoxyadenosine + H2O => 5'-deoxyribose + Adenine | cytosol | - | mtnN [WP_034165519_1] | -
O-Phospho-4-hydroxy-L-threonine:2-oxoglutarate aminotransferase | L-Glutamate + 2-Oxo-3-hydroxy-4-phosphobutanoate <=> 2-Oxoglutarate + O-Phospho-4-hydroxy-L-threonine | cytosol | 2.6.1.52 | serC [WP_034162467_1] | -
2-succinyl-5-enolpyruvyl-6-hydroxy-3-cyclohexene-1-carboxylate synthase | 2-Oxoglutarate + H+ + Isochorismate => 2-succinyl-5-enolpyruvyl-6-hydroxy-3-cyclohexene-1-carboxylate + CO2 | cytosol | 2.2.1.9 | menD [WP_034162605_1] | -
2-succinyl-6-hydroxy-2,4-cyclohexadiene 1-carboxylate synthase | 2-succinyl-5-enolpyruvyl-6-hydroxy-3-cyclohexene-1-carboxylate => 2-Succinyl-6-hydroxy-2,4-cyclohexadiene-1-carboxylate + Pyruvate | cytosol | 4.2.99.20 | menH [WP_034162604_1] | -
4-Hydroxy-L-threonine synthase | H2O + O-Phospho-4-hydroxy-L-threonine => 4-Hydroxy-L-threonine + Phosphate | cytosol | 4.2.3.1 | thrC [WP_034163063_1] | -
4-Hydroxy-L-threonine kinase | 4-Hydroxy-L-threonine + ATP => ADP + H+ + O-Phospho-4-hydroxy-L-threonine | cytosol | 2.7.1 | thrB [WP_015460917_1] | -
S-adenosylmethione:2-demethylmenaquinone methyltransferase | 2-Demethylmenaquinone 8 + S-Adenosyl-L-methionine => S-Adenosyl-L-homocysteine + H+ + Menaquinone 8 | cytosol | - | rraA [WP_034164048_1] or ubiE [WP_034164573_1] or araH [WP_034165949_1] | -
4-amino-2-methyl-5-phosphomethylpyrimidine synthetase | 5-amino-1-(5-phospho-D-ribosyl)imidazole + H2O => 4-Amino-2-methyl-5-phosphomethylpyrimidine + 2 Formate + 4 H+ | cytosol | - | thiC [WP_034165780_1] | -
Phosphomethylpyrimidine kinase | 4-Amino-2-methyl-5-phosphomethylpyrimidine + ATP => 2-Methyl-4-amino-5-hydroxymethylpyrimidine diphosphate + ADP | cytosol | 2.7.4.7 | thiD [WP_034163597_1] | -
2-Methyl-4-amino-5-hydroxymethylpyrimidine diphosphatase | 2-Methyl-4-amino-5-hydroxymethylpyrimidine diphosphate + H2O => 4-Amino-2-methyl-5-phosphomethylpyrimidine + H+ + Phosphate | cytosol | - | cof [WP_034163656_1] or ETEE_RS00180 [WP_034165465_1] | -
4-amino-2-methyl-5-phosphomethylpyrimidine synthetase | 5-amino-1-(5-phospho-D-ribosyl)imidazole + H2O + NAD+ => 4-Amino-2-methyl-5-phosphomethylpyrimidine + 2 Formate + 3 H+ + NADH | cytosol | - | thiC [WP_034165780_1] | -
Aspartate 1-decarboxylase | L-Aspartate + H+ => Beta-Alanine + CO2 | cytosol | 4.1.1.15 | panD [WP_034163180_1] or ETEE_RS11660 [WP_034163257_1] | -
Pantothenate synthase | Beta-Alanine + ATP + (R)-Pantoate => AMP + H+ + (R)-Pantothenate + Diphosphate | cytosol | 6.3.2.1 | panC [WP_034163181_1] | -
Pantothenate kinase | ATP + (R)-Pantothenate => D-4'-Phosphopantothenate + ADP + H+ | cytosol | 2.7.1.33 | coaA [WP_034166042_1] | -
Phosphopantothenate-cysteine ligase | D-4'-Phosphopantothenate + CTP + L-Cysteine => N-((R)-4-Phosphopantothenoyl)-L-cysteine + CMP + H+ + Diphosphate | cytosol | 6.3.2.5 | coaBC [WP_034164494_1] | -
Phosphopantothenoylcysteine decarboxylase | N-((R)-4-Phosphopantothenoyl)-L-cysteine + H+ => CO2 + Pantetheine 4'-phosphate | cytosol | 4.1.1.36 | coaBC [WP_034164494_1] | -
Pantetheine-phosphate adenylyltransferase | ATP + H+ + Pantetheine 4'-phosphate => Dephospho-CoA + Diphosphate | cytosol | 2.7.7.3 | coaD [WP_034164497_1] | -
Dephospho-CoA kinase | ATP + Dephospho-CoA => ADP + CoA + H+ | cytosol | 2.7.1.24 | coaE [WP_034163151_1] | -
Biotin synthase (ala-L producing) | L-Cysteine + Dethiobiotin => L-Alanine + Biotin + 2 H+ | cytosol | - | WP_049703856.1 | -
Biotin synthase | Dethiobiotin + 2 Sulfur <=> Biotin + Hydrogen sulfide | cytosol | 2.8.1.6 | - | -
Biotin synthase | S-Adenosyl-L-methionine + Dethiobiotin + Sulfur => Biotin + 5'-Deoxyadenosine + H+ + L-Methionine | cytosol | 2.8.1.6 | WP_049703856.1 | -
Cobinamide adenyltransferase | ATP + Cobinamide + H+ <=> Adenosyl cobinamide + Inorganic triphosphate | cytosol | 2.5.1.17 | cobO [WP_034165149_1] | -
Cob(I)alamin adenosyltransferase | ATP + Cob(I)alamin + H+ <=> Adenosylcobalamin + Inorganic triphosphate | cytosol | 2.5.1.17 | cobO [WP_034165149_1] | -
Cobinamide adenyltransferase | ATP + Cobinamide + H2O => Adenosyl cobinamide + Phosphate + Diphosphate | cytosol | - | cobO [WP_034165149_1] | -
Cob(I)alamin adenosyltransferase | ATP + Cob(I)alamin + H2O => Adenosylcobalamin + Phosphate + Diphosphate | cytosol | 2.5.1.17 | cobO [WP_034165149_1] | -
Chorismate pyruvate lyase | Chorismate => 4-Hydroxybenzoate + Pyruvate | cytosol | 4.1.3.40 | WP_081926408.1 | -
Cyclic pyranopterin monophosphate synthase | GTP + H2O => Cyclic pyranopterin monophosphate + Diphosphate | cytosol | 4.1.99.18 | moaC [WP_034162595_1] and WP_034162596.1 | -
Molybdopterin synthase | Cyclic pyranopterin monophosphate + Cu2+ + 2 MoaD Protein with thiocarboxylate => 5 H+ + 2 MoaD Protein with carboxylate + Molybdopterin | cytosol | - | moaE [WP_034162593_1] and moaD [WP_034162594_1] | -
Molybdopterin synthase sulfurylase | ATP + H+ + MoaD Protein with carboxylate => MoaD Protein with bound AMP + Diphosphate | cytosol | - | tcdA [WP_034163203_1] or moeB [WP_034164993_1] | -
MoaD sulfuration (nadh, assumed) | IscS with bound sulfur + MoaD Protein with bound AMP + NADH => AMP + IscS sulfur acceptor protein + MoaD Protein with thiocarboxylate + NAD+ | cytosol | - | moaD [WP_034162594_1] and ETEE_RS04500 [WP_034165402_1] | -
ISC Cysteine desulfuration | L-Cysteine + IscS sulfur acceptor protein => L-Alanine + IscS with bound sulfur | cytosol | - | ETEE_RS04500 [WP_034165402_1] | -
ISC [2Fe-2S] regeneration | [2Fe-1S] desulfurated iron-sulfur cluster + IscS with bound sulfur + IscU scaffold protein => 4 H+ + IscS sulfur acceptor protein + IscU with bound [2Fe-2S] cluster | cytosol | - | iscU [WP_034165401_1] and ETEE_RS04500 [WP_034165402_1] | -
ISC [2Fe-2S] Synthesis II | FADH2 + 2 Fe2+ + 2 IscS with bound sulfur + IscU with bound [2Fe-2S] cluster => FAD + 6 H+ + 2 IscS sulfur acceptor protein + IscU with two bound [2Fe-2S] clusters | cytosol | - | cyaY [WP_034164543_1] and iscU [WP_034165401_1] and ETEE_RS04500 [WP_034165402_1] | -
ISC [4Fe-4S] Reduction | FADH2 + 2 H+ + IscU with two bound [2Fe-2S] clusters => FAD + IscU with bound [4Fe-4S] cluster | cytosol | - | iscU [WP_034165401_1] | -
ISC [4Fe-4S] Transfer | 4 H+ + IscU with bound [4Fe-4S] cluster => [4Fe-4S] iron-sulfur cluster + IscU scaffold protein | cytosol | - | iscA [WP_005289574_1] and iscU [WP_034165401_1] | -
Iron-sulfur cluster damage (peroxide, spontaneous) | 2 [4Fe-4S] iron-sulfur cluster + 2 H+ + Hydrogen peroxide => 2 [3Fe-4S] damaged iron-sulfur cluster + 2 Fe3+ + 2 H2O | cytosol | - | none (spontaneous) | -
Iron-sulfur cluster repair | [3Fe-4S] damaged iron-sulfur cluster + Fe2+ => [4Fe-4S] iron-sulfur cluster | cytosol | - | ytfE [WP_034162909_1] | -
Iron-sulfur cluster damage (nitrous oxide, spontaneous) | 2 [4Fe-4S] iron-sulfur cluster + 2 H+ + 2 Nitric oxide => 2 [3Fe-4S] damaged iron-sulfur cluster + 2 Fe3+ + H2O + Nitrous oxide | cytosol | - | none (spontaneous) | -
Fe(III) reduction | FADH2 + 2 Fe3+ => FAD + 2 Fe2+ + 2 H+ | cytosol | - | fre [WP_015869622_1] | -
Lipoate synthase | [4Fe-4S] iron-sulfur cluster + 2 S-Adenosyl-L-methionine + H+ + NAD+ + Octanoate (protein bound) => [2Fe-2S] iron-sulfur cluster + 2 5'-Deoxyadenosine + 2 Fe2+ + Lipoate (protein bound) + 2 L-Methionine + NADH | cytosol | - | lipA [WP_034164157_1] | -
Biotin synthase | [2Fe-2S] iron-sulfur cluster + S-Adenosyl-L-methionine + Dethiobiotin => [2Fe-1S] desulfurated iron-sulfur cluster + Biotin + 5'-Deoxyadenosine + H+ + L-Methionine | cytosol | - | WP_049703856.1 | -
ISC [2Fe-2S] Transfer | 4 H+ + IscU with bound [2Fe-2S] cluster => [2Fe-2S] iron-sulfur cluster + IscU scaffold protein | cytosol | - | iscA [WP_005289574_1] and iscU [WP_034165401_1] | -
Molybdopterin adenylyltransferase | ATP + H+ + Molybdopterin => Adenylated molybdopterin + Diphosphate | cytosol | 2.7.7.75 | mog [WP_034163068_1] | -
Bis-molybdenum cofactor synthase | Molybdenum cofactor + Adenylated molybdopterin => AMP + Bis-molybdenum cofactor + Cu2+ | cytosol | - | moeA [WP_034164994_1] | -
Bis-molybdopterin guanine dinucleotide synthase (single GDP) | Bis-molybdenum cofactor + GTP + H+ => Bis-molybdopterin mono-guanine dinucleotide + Diphosphate | cytosol | - | mobA [WP_034165454_1] or (mobA [WP_034165454_1] and WP_081854137.1) | -
Bis-molybdopterin guanine dinucleotide synthase | Bis-molybdopterin mono-guanine dinucleotide + GTP + H+ => Bis-molybdopterin guanine dinucleotide + Diphosphate | cytosol | - | mobA [WP_034165454_1] or (mobA [WP_034165454_1] and WP_081854137.1) | -
Molybdenum cofactor synthase | 2 H+ + Molybdate + Adenylated molybdopterin => AMP + Cu2+ + H2O + Molybdenum cofactor | cytosol | - | moeA [WP_034164994_1] | -
3,4-Dihydroxy-2-butanone-4-phosphate synthase | D-Ribulose 5-phosphate => 3,4-dihydroxy-2-butanone 4-phosphate + Formate + H+ | cytosol | 4.1.99.12 | ribB [WP_034162977_1] | -
Riboflavin synthase | 4-(1-D-Ribitylamino)-5-aminouracil + 3,4-dihydroxy-2-butanone 4-phosphate => 6,7-Dimethyl-8-(1-D-ribityl)lumazine + 2 H2O + Phosphate | cytosol | 2.5.1.78 | ETEE_RS16205 [WP_034165043_1] | -
Riboflavin synthase | 2 6,7-Dimethyl-8-(1-D-ribityl)lumazine => 4-(1-D-Ribitylamino)-5-aminouracil + Riboflavin | cytosol | 2.5.1.9 | ribH [WP_012847839_1] | -
Flavin reductase | H+ + NADPH + Riboflavin => NADP+ + Reduced riboflavin | cytosol | 1.5.1.41 | fre [WP_015869622_1] | -
Flavin reductase (NAD) | H+ + NADH + Riboflavin => NAD+ + Reduced riboflavin | cytosol | 1.5.1.41 | fre [WP_015869622_1] | -
Riboflavin kinase | ATP + Riboflavin => ADP + FMN + H+ | cytosol | 2.7.1.26 | ribF [WP_034163075_1] or yieH [WP_034164462_1] | -
FMN adenylyltransferase | ATP + FMN + H+ => FAD + Diphosphate | cytosol | 2.7.7.2 | ribF [WP_034163075_1] | -
FMN reductase | FMN + H+ + NADH => Reduced FMN + NAD+ | cytosol | 1.5.1.42 | fre [WP_015869622_1] or ETEE_RS15160 [WP_034164299_1] | -
FMN reductase | FMN + H+ + NADPH => Reduced FMN + NADP+ | cytosol | 1.5.1.39 | fre [WP_015869622_1] | -
Erythrose 4-phosphate dehydrogenase | D-Erythrose 4-phosphate + H2O + NAD+ <=> 4-Phospho-D-erythronate + 2 H+ + NADH | cytosol | 1.2.1.72 | gapA [WP_012848336_1] or epd [WP_034164715_1] | -
Erythronate 4-phosphate (4per) dehydrogenase | 4-Phospho-D-erythronate + NAD+ <=> H+ + NADH + 2-Oxo-3-hydroxy-4-phosphobutanoate | cytosol | 1.1.1.290 | pdxB [WP_034162654_1] | -
FAD reductase | FAD + H+ + NADH => FADH2 + NAD+ | cytosol | 1.5.1.45 | fre [WP_015869622_1] or thiM [WP_034163599_1] | -
GDP diphosphokinase | ATP + GDP => AMP + H+ + Guanosine 3',5'-bis(diphosphate) | cytosol | 2.7.6.5 | spoT [WP_012846912_1] or relA [WP_034164102_1] | -
Guanosine-3',5'-bis(diphosphate) 3'-diphosphatase | H2O + Guanosine 3',5'-bis(diphosphate) => GDP + Diphosphate | cytosol | 3.1.7.2 | spoT [WP_012846912_1] | -
GTP cyclohydrolase I | GTP + H2O => 2-Amino-4-hydroxy-6-(erythro-1,2,3-trihydroxypropyl)dihydropteridine triphosphate + Formate + H+ | cytosol | 3.5.4.16 | folE [WP_034164995_1] | -
Dihydroneopterin triphosphate pyrophosphatase | 2-Amino-4-hydroxy-6-(erythro-1,2,3-trihydroxypropyl)dihydropteridine triphosphate + H2O => Dihydroneopterin monophosphate + H+ + Diphosphate | cytosol | 3.6.1.67 | mutT [WP_034163148_1] or recQ [WP_034164557_1] or rppH [WP_034164645_1] or nudB [WP_034165184_1] | -
Dihydroneopterin monophosphate dephosphorylase | Dihydroneopterin monophosphate + H2O => Dihydroneopterin + Phosphate | cytosol | 3.6.1.- | arsA [WP_001556710_1] or ETEE_RS01335 [WP_034162564_1] or recQ [WP_034164557_1] or rppH [WP_034164645_1] or phoA [WP_034164650_1] | -
Dihydroneopterin aldolase reversible | Dihydroneopterin <=> 6-hydroxymethyl dihydropterin + Glycolaldehyde | cytosol | 4.1.2.25 | folB [WP_034162833_1] | -
6-hydroxymethyl-dihydropterin pyrophosphokinase | 6-hydroxymethyl dihydropterin + ATP => 6-hydroxymethyl-dihydropterin pyrophosphate + AMP + H+ | cytosol | 2.7.6.3 | folK [WP_034163183_1] | -
GTP cyclohydrolase II (25drapp) | GTP + 3 H2O => 2,5-Diamino-6-(ribosylamino)-4-(3H)-pyrimidinone 5'-phosphate + Formate + 2 H+ + Diphosphate | cytosol | 3.5.4.25 | ribA [WP_034165506_1] | -
Diaminohydroxyphosphoribosylaminopryrimidine deaminase (25drapp) | 2,5-Diamino-6-(ribosylamino)-4-(3H)-pyrimidinone 5'-phosphate + H+ + H2O => 5-Amino-6-(5'-phosphoribosylamino)uracil + Ammonium | cytosol | 3.5.4.26 | ribD [WP_095666560_1] | -
5-amino-6-(5-phosphoribosylamino)uracil reductase | 5-Amino-6-(5'-phosphoribosylamino)uracil + H+ + NADPH => 5-Amino-6-(5'-phosphoribitylamino)uracil + NADP+ | cytosol | 1.1.1.193 | ribD [WP_095666560_1] | -
Pyrimidine phosphatase | 5-Amino-6-(5'-phosphoribitylamino)uracil + H2O => 4-(1-D-Ribitylamino)-5-aminouracil + Phosphate | cytosol | 3.1.3.- | - | -
GTP diphosphokinase | ATP + GTP => AMP + Guanosine 3'-diphosphate 5'-triphosphate + H+ | cytosol | 2.7.6.5 | relA [WP_034164102_1] | -
Guanosine 3'-diphosphate 5'-triphosphate 3'-diphosphatase | Guanosine 3'-diphosphate 5'-triphosphate + H2O => GTP + Diphosphate | cytosol | 3.1.7.2 | spoT [WP_012846912_1] | -
Guanosine-5'-triphosphate,3'-diphosphate diphosphatase | Guanosine 3'-diphosphate 5'-triphosphate + H2O => H+ + Phosphate + Guanosine 3',5'-bis(diphosphate) | cytosol | 3.6.1.40 | ppx [WP_034163573_1] or gppA [WP_034164522_1] | -
Hydroxyethylthiazole kinase | 4-Methyl-5-(2-hydroxyethyl)-thiazole + ATP => 4-Methyl-5-(2-phosphoethyl)-thiazole + ADP + H+ | cytosol | 2.7.1.50 | thiM [WP_034163599_1] | -
Hydroxymethylpyrimidine kinase (ATP) | 4-Amino-5-hydroxymethyl-2-methylpyrimidine + ATP => 4-Amino-2-methyl-5-phosphomethylpyrimidine + ADP + H+ | cytosol | 2.7.1.49 | pdxY [WP_034163450_1] or cysZ [WP_034163510_1] or thiD [WP_034163597_1] | -
Isochorismate synthase | Chorismate <=> Isochorismate | cytosol | 5.4.4.2 | menF [WP_034162606_1] | -
Lipoate-ATP adenylate transferase | ATP + Lipoate => Lipoyl-AMP + Diphosphate | cytosol | 2.7.7.63 | ETEE_RS17325 [WP_034163368_1] | -
Lipoyl-adenylate protein ligase | Lipoyl-AMP => AMP + Lipoate (protein bound) | cytosol | - | ETEE_RS17325 [WP_034163368_1] | -
Lipoyl(octanoyl) transferase | H+ + Octanoyl-ACP (n-C8:0ACP) => Acyl carrier protein + Octanoate (protein bound) | cytosol | - | lipB [WP_034164158_1] | -
3-methyl-2-oxobutanoate hydroxymethyltransferase | 3-Methyl-2-oxobutanoate + H2O + 5,10-Methylenetetrahydrofolate => 2-Dehydropantoate + 5,6,7,8-Tetrahydrofolate | cytosol | 2.1.2.11 | WP_095666556.1 | -
2-dehydropantoate 2-reductase | 2-Dehydropantoate + H+ + NADPH => NADP+ + (R)-Pantoate | cytosol | 1.1.1.169 | panE [WP_034163673_1] or ilvC [WP_034164520_1] | -
NAD diphosphatase | H2O + NAD+ => AMP + 2 H+ + NMN | cytosol | 3.6.1.9 | ligA [WP_034163508_1] or nudC [WP_034165784_1] | -
Nicotinamide-nucleotide adenylyltransferase | ATP + H+ + NMN => NAD+ + Diphosphate | cytosol | 2.7.7.18 | nadD [WP_034164163_1] | -
NAD kinase | ATP + NAD+ => ADP + H+ + NADP+ | cytosol | 2.7.1.23 | nadK [WP_015872303_1] | -
NAD nucleosidase | H2O + NAD+ => ADPribose + H+ + Nicotinamide | cytosol | 3.5.1.- | - | -
Nicotinamidase | H2O + Nicotinamide => Nicotinate + Ammonium | cytosol | 3.5.1.19 | ETEE_RS15210 [WP_034164290_1] or pncA [WP_034165105_1] | -
Nicotinic acid mononucleotide pyrophosphorylase | ATP + H2O + Nicotinate + 5-Phospho-alpha-D-ribose 1-diphosphate => ADP + Nicotinate D-ribonucleotide + Phosphate + Diphosphate | cytosol | 6.3.4.21 | pncB [WP_034164398_1] | -
NAD synthase (nh3) | ATP + Deamino-NAD+ + Ammonium => AMP + H+ + NAD+ + Diphosphate | cytosol | 6.3.1.5 | ETEE_RS11620 [WP_034163250_1] | -
Nmn hydrolysis | H2O + NMN => Phosphate + N Ribosylnicotinamide C11H15N2O5 | extracellular space | 3.1.3.5 | queD [WP_034163605_1] | -
Octanoate non-lipoylated apo domain ligase | ATP + H+ + Octanoate (n-C8:0) => AMP + Octanoate (protein bound) + Diphosphate | cytosol | - | ETEE_RS17325 [WP_034163368_1] | -
Ribosylnicotinamide kinase | ATP + N Ribosylnicotinamide C11H15N2O5 => ADP + H+ + NMN | cytosol | 2.7.1.22 | aes [WP_034164141_1] | -
Thiamine kinase | ATP + Thiamin => ADP + H+ + Thiamin monophosphate | cytosol | 2.7.1.89 | ETEE_RS17680 [WP_034163309_1] | -

Subsystem: Cofactor and Prosthetic Group Biosynthesis